One subsystem of AGORA2 Bacillus subtilis subsp subtilis str SMY, a genome-scale metabolic model of Bacillus subtilis subsp subtilis str SMY, version 2.01: 4 reactions and 6 genes.

- 4-Aminobutanal + H2O + NAD+ => 4-Aminobutanoate + 2 H+ + NADH in the cytosol. Aminobutyraldehyde Dehydrogenase (EC 1.2.1.-, 1.2.1.19, 1.2.1.3), encoded by SMY_RS21560 or SMY_RS21030 or SMY_RS20580 or SMY_RS04190 or SMY_RS10685.
- 4-Aminobutanal + H2O + NADP+ <=> 4-Aminobutanoate + 2 H+ + NADPH in the cytosol. 4-Aminobutyraldehyde:nad[c]+ oxidoreductase (EC 1.2.1.3), encoded by SMY_RS20580 or SMY_RS21030 or SMY_RS10685 or SMY_RS04190 or SMY_RS21560.
- L-aspartate + H+ => beta-alanine + CO2 in the cytosol. Aspartate 1-Decarboxylase (EC 4.1.1.11, 4.1.1.15), encoded by 535024.3.1365.peg.
- beta-Aminopropion aldehyde + H2O + NAD+ => beta-alanine + 2 H+ + NADH in the cytosol. Beta-Aminopropion Aldehyde:NAD+ Oxidoreductase, encoded by SMY_RS20580 or SMY_RS21030 or SMY_RS10685 or SMY_RS04190 or SMY_RS21560.

Subsystem: Beta-alanine metabolism